Fatty acid metabolism - Helicobacter pylori India7
KEGG pathway hpn01212
Organism: Helicobacter pylori India7 (Prokaryotes > Bacteria > Campylobacterota > Helicobacter)
The steps and any description are KEGG's general ones. This genome's genes are matched to them by orthology.
Class: Pathway map

[Fatty acid biosynthesis, elongation (module M00083, complete in this genome)]
1. Acetyl-[acyl-carrier protein] + Malonyl-[acyl-carrier protein] => Acetoacetyl-[acp]. Acetyl-[acyl-carrier protein] + Malonyl-[acyl-carrier protein] <=> Acetoacetyl-[acp] + CO2 + Acyl-carrier protein (R04355, EC 2.3.1.179). Catalysed by 3-oxoacyl-[acyl-carrier-protein] synthase II: HPIN_04080.
2. Acetoacetyl-[acp] => (3R)-3-Hydroxybutanoyl-[acyl-carrier protein]. (3R)-3-Hydroxybutanoyl-[acyl-carrier protein] + NADP+ <=> Acetoacetyl-[acp] + NADPH + H+ (R04533, EC 1.1.1.100). Catalysed by 3-oxoacyl-[acyl-carrier protein] reductase: fabG (HPIN_04070).
3. (3R)-3-Hydroxybutanoyl-[acyl-carrier protein] => But-2-enoyl-[acyl-carrier protein]. (3R)-3-Hydroxybutanoyl-[acyl-carrier protein] <=> But-2-enoyl-[acyl-carrier protein] + H2O (R04428, EC 4.2.1.59). Catalysed by 3-hydroxyacyl-[acyl-carrier-protein] dehydratase: fabZ (HPIN_07225).
4. But-2-enoyl-[acyl-carrier protein] => Butyryl-[acp]. Butyryl-[acp] + NAD+ <=> But-2-enoyl-[acyl-carrier protein] + NADH + H+ (R04429, EC 1.3.1.9). Catalysed by enoyl-[acyl-carrier protein] reductase I: HPIN_06165. Alternatively: Butyryl-[acp] + NADP+ <=> But-2-enoyl-[acyl-carrier protein] + NADPH + H+ (R04430, EC 1.3.1.10). Catalysed by enoyl-[acyl-carrier protein] reductase I: HPIN_06165.
5. Butyryl-[acp] + Malonyl-[acyl-carrier protein] => 3-Oxohexanoyl-[acp]. Butyryl-[acp] + Malonyl-[acyl-carrier protein] <=> 3-Oxohexanoyl-[acp] + CO2 + Acyl-carrier protein (R04952, EC 2.3.1.179). Catalysed by 3-oxoacyl-[acyl-carrier-protein] synthase II: HPIN_04080.
6. 3-Oxohexanoyl-[acp] => (3R)-3-Hydroxyhexanoyl-[acyl-carrier protein]. (3R)-3-Hydroxyhexanoyl-[acyl-carrier protein] + NADP+ <=> 3-Oxohexanoyl-[acp] + NADPH + H+ (R04953, EC 1.1.1.100). Catalysed by 3-oxoacyl-[acyl-carrier protein] reductase: fabG.
7. (3R)-3-Hydroxyhexanoyl-[acyl-carrier protein] => trans-Hex-2-enoyl-[acp]. (3R)-3-Hydroxyhexanoyl-[acyl-carrier protein] <=> trans-Hex-2-enoyl-[acp] + H2O (R04954, EC 4.2.1.59). Catalysed by 3-hydroxyacyl-[acyl-carrier-protein] dehydratase: fabZ.
8. trans-Hex-2-enoyl-[acp] => Hexanoyl-[acp]. Hexanoyl-[acp] + NAD+ <=> trans-Hex-2-enoyl-[acp] + NADH + H+ (R04955, EC 1.3.1.9). Catalysed by enoyl-[acyl-carrier protein] reductase I: HPIN_06165. Alternatively: Hexanoyl-[acp] + NADP+ <=> trans-Hex-2-enoyl-[acp] + NADPH + H+ (R04956, EC 1.3.1.10). Catalysed by enoyl-[acyl-carrier protein] reductase I: HPIN_06165.
9. Hexanoyl-[acp] + Malonyl-[acyl-carrier protein] => 3-Oxooctanoyl-[acp]. Hexanoyl-[acp] + Malonyl-[acyl-carrier protein] <=> 3-Oxooctanoyl-[acp] + CO2 + Acyl-carrier protein (R04957, EC 2.3.1.179). Catalysed by 3-oxoacyl-[acyl-carrier-protein] synthase II: HPIN_04080.
10. 3-Oxooctanoyl-[acp] => (3R)-3-Hydroxyoctanoyl-[acyl-carrier protein]. (3R)-3-Hydroxyoctanoyl-[acyl-carrier protein] + NADP+ <=> 3-Oxooctanoyl-[acp] + NADPH + H+ (R04536, EC 1.1.1.100). Catalysed by 3-oxoacyl-[acyl-carrier protein] reductase: fabG.
11. (3R)-3-Hydroxyoctanoyl-[acyl-carrier protein] => trans-Oct-2-enoyl-[acp]. (3R)-3-Hydroxyoctanoyl-[acyl-carrier protein] <=> trans-Oct-2-enoyl-[acp] + H2O (R04537, EC 4.2.1.59). Catalysed by 3-hydroxyacyl-[acyl-carrier-protein] dehydratase: fabZ.
12. trans-Oct-2-enoyl-[acp] => Octanoyl-[acp]. Octanoyl-[acp] + NAD+ <=> trans-Oct-2-enoyl-[acp] + NADH + H+ (R04958, EC 1.3.1.9). Catalysed by enoyl-[acyl-carrier protein] reductase I: HPIN_06165. Alternatively: Octanoyl-[acp] + NADP+ <=> trans-Oct-2-enoyl-[acp] + NADPH + H+ (R04959, EC 1.3.1.10). Catalysed by enoyl-[acyl-carrier protein] reductase I: HPIN_06165.
13. Octanoyl-[acp] + Malonyl-[acyl-carrier protein] => 3-Oxodecanoyl-[acp]. Octanoyl-[acp] + Malonyl-[acyl-carrier protein] <=> 3-Oxodecanoyl-[acp] + CO2 + Acyl-carrier protein (R04960, EC 2.3.1.179). Catalysed by 3-oxoacyl-[acyl-carrier-protein] synthase II: HPIN_04080.
14. 3-Oxodecanoyl-[acp] => (3R)-3-Hydroxydecanoyl-[acyl-carrier protein]. (3R)-3-Hydroxydecanoyl-[acyl-carrier protein] + NADP+ <=> 3-Oxodecanoyl-[acp] + NADPH (R04534, EC 1.1.1.100). Catalysed by 3-oxoacyl-[acyl-carrier protein] reductase: fabG.
15. (3R)-3-Hydroxydecanoyl-[acyl-carrier protein] => trans-Dec-2-enoyl-[acp]. (3R)-3-Hydroxydecanoyl-[acyl-carrier protein] <=> trans-Dec-2-enoyl-[acp] + H2O (R04535, EC 4.2.1.59). Catalysed by 3-hydroxyacyl-[acyl-carrier-protein] dehydratase: fabZ.
16. trans-Dec-2-enoyl-[acp] => Decanoyl-[acp]. Decanoyl-[acp] + NAD+ <=> trans-Dec-2-enoyl-[acp] + NADH + H+ (R04961, EC 1.3.1.9). Catalysed by enoyl-[acyl-carrier protein] reductase I: HPIN_06165. Alternatively: Decanoyl-[acp] + NADP+ <=> trans-Dec-2-enoyl-[acp] + NADPH + H+ (R04962, EC 1.3.1.10). Catalysed by enoyl-[acyl-carrier protein] reductase I: HPIN_06165.
17. Decanoyl-[acp] + Malonyl-[acyl-carrier protein] => 3-Oxododecanoyl-[acp]. Decanoyl-[acp] + Malonyl-[acyl-carrier protein] <=> 3-Oxododecanoyl-[acp] + CO2 + Acyl-carrier protein (R04963, EC 2.3.1.179). Catalysed by 3-oxoacyl-[acyl-carrier-protein] synthase II: HPIN_04080.
18. 3-Oxododecanoyl-[acp] => (3R)-3-Hydroxydodecanoyl-[acyl-carrier protein]. (3R)-3-Hydroxydodecanoyl-[acyl-carrier protein] + NADP+ <=> 3-Oxododecanoyl-[acp] + NADPH + H+ (R04964, EC 1.1.1.100). Catalysed by 3-oxoacyl-[acyl-carrier protein] reductase: fabG.
19. (3R)-3-Hydroxydodecanoyl-[acyl-carrier protein] => trans-Dodec-2-enoyl-[acp]. (3R)-3-Hydroxydodecanoyl-[acyl-carrier protein] <=> trans-Dodec-2-enoyl-[acp] + H2O (R04965, EC 4.2.1.59). Catalysed by 3-hydroxyacyl-[acyl-carrier-protein] dehydratase: fabZ.
20. trans-Dodec-2-enoyl-[acp] => Dodecanoyl-[acyl-carrier protein]. Dodecanoyl-[acyl-carrier protein] + NAD+ <=> trans-Dodec-2-enoyl-[acp] + NADH + H+ (R04724, EC 1.3.1.9). Catalysed by enoyl-[acyl-carrier protein] reductase I: HPIN_06165. Alternatively: Dodecanoyl-[acyl-carrier protein] + NADP+ <=> trans-Dodec-2-enoyl-[acp] + NADPH + H+ (R04725, EC 1.3.1.10). Catalysed by enoyl-[acyl-carrier protein] reductase I: HPIN_06165.
21. Dodecanoyl-[acyl-carrier protein] + Malonyl-[acyl-carrier protein] => 3-Oxotetradecanoyl-[acp]. Dodecanoyl-[acyl-carrier protein] + Malonyl-[acyl-carrier protein] <=> 3-Oxotetradecanoyl-[acp] + CO2 + Acyl-carrier protein (R04726, EC 2.3.1.179). Catalysed by 3-oxoacyl-[acyl-carrier-protein] synthase II: HPIN_04080.
22. 3-Oxotetradecanoyl-[acp] => (3R)-3-Hydroxytetradecanoyl-[acyl-carrier protein]. (3R)-3-Hydroxytetradecanoyl-[acyl-carrier protein] + NADP+ <=> 3-Oxotetradecanoyl-[acp] + NADPH + H+ (R04566, EC 1.1.1.100). Catalysed by 3-oxoacyl-[acyl-carrier protein] reductase: fabG.
23. (3R)-3-Hydroxytetradecanoyl-[acyl-carrier protein] => trans-Tetradec-2-enoyl-[acp]. (3R)-3-Hydroxytetradecanoyl-[acyl-carrier protein] <=> trans-Tetradec-2-enoyl-[acp] + H2O (R04568, EC 4.2.1.59). Catalysed by 3-hydroxyacyl-[acyl-carrier-protein] dehydratase: fabZ.
24. trans-Tetradec-2-enoyl-[acp] => Tetradecanoyl-[acp]. Tetradecanoyl-[acp] + NAD+ <=> trans-Tetradec-2-enoyl-[acp] + NADH + H+ (R04966, EC 1.3.1.9). Catalysed by enoyl-[acyl-carrier protein] reductase I: HPIN_06165. Alternatively: Tetradecanoyl-[acp] + NADP+ <=> trans-Tetradec-2-enoyl-[acp] + NADPH + H+ (R04967, EC 1.3.1.10). Catalysed by enoyl-[acyl-carrier protein] reductase I: HPIN_06165.
25. Tetradecanoyl-[acp] + Malonyl-[acyl-carrier protein] => 3-Oxohexadecanoyl-[acp]. Tetradecanoyl-[acp] + Malonyl-[acyl-carrier protein] <=> 3-Oxohexadecanoyl-[acp] + CO2 + Acyl-carrier protein (R04968, EC 2.3.1.179). Catalysed by 3-oxoacyl-[acyl-carrier-protein] synthase II: HPIN_04080.
26. 3-Oxohexadecanoyl-[acp] => (3R)-3-Hydroxypalmitoyl-[acyl-carrier protein]. (3R)-3-Hydroxypalmitoyl-[acyl-carrier protein] + NADP+ <=> 3-Oxohexadecanoyl-[acp] + NADPH + H+ (R04543, EC 1.1.1.100). Catalysed by 3-oxoacyl-[acyl-carrier protein] reductase: fabG.
27. (3R)-3-Hydroxypalmitoyl-[acyl-carrier protein] => trans-Hexadec-2-enoyl-[acp]. (3R)-3-Hydroxypalmitoyl-[acyl-carrier protein] <=> trans-Hexadec-2-enoyl-[acp] + H2O (R04544, EC 4.2.1.59). Catalysed by 3-hydroxyacyl-[acyl-carrier-protein] dehydratase: fabZ.
28. trans-Hexadec-2-enoyl-[acp] => Hexadecanoyl-[acp]. Hexadecanoyl-[acp] + NAD+ <=> trans-Hexadec-2-enoyl-[acp] + NADH + H+ (R04969, EC 1.3.1.9). Catalysed by enoyl-[acyl-carrier protein] reductase I: HPIN_06165. Alternatively: Hexadecanoyl-[acp] + NADP+ <=> trans-Hexadec-2-enoyl-[acp] + NADPH + H+ (R04970, EC 1.3.1.10). Catalysed by enoyl-[acyl-carrier protein] reductase I: HPIN_06165.

[Fatty acid biosynthesis, initiation (module M00082, complete in this genome)]
1. Acetyl-CoA => Malonyl-CoA. ATP + Acetyl-CoA + HCO3- <=> ADP + Orthophosphate + Malonyl-CoA (R00742, EC 6.4.1.2). Catalysed by acetyl-CoA carboxylase, biotin carboxylase subunit: HPIN_05350; acetyl-CoA carboxylase carboxyl transferase subunit alpha: HPIN_04085; acetyl-CoA carboxylase carboxyl transferase subunit beta: HPIN_04850; acetyl-CoA carboxylase biotin carboxyl carrier protein: HPIN_05345.
2. Malonyl-CoA => Malonyl-[acyl-carrier protein]. Malonyl-CoA + Acyl-carrier protein <=> CoA + Malonyl-[acyl-carrier protein] (R01626, EC 2.3.1.39). Catalysed by [acyl-carrier-protein] S-malonyltransferase: HPIN_00425.
3. From the substrate of step 1: Acetyl-CoA => Acetyl-[acyl-carrier protein]. Reaction R01624. No gene is listed for this step.
4. Acetyl-[acyl-carrier protein] + Malonyl-[acyl-carrier protein] => Acetoacetyl-[acp]. Reaction R04355 (HPIN_04080), as in step 1 of module M00083.
- Alternative to steps 3-4: Acetyl-CoA + Malonyl-[acyl-carrier protein] => Acetoacetyl-[acp]. Acetyl-CoA + Malonyl-[acyl-carrier protein] <=> Acetoacetyl-[acp] + CoA + CO2 (R10707, EC 2.3.1.180). Catalysed by 3-oxoacyl-[acyl-carrier-protein] synthase III: HPIN_05955.

[Further reactions]
- 3-Oxohexanoyl-CoA <=> Butanoyl-CoA + Acetyl-CoA. Acetyl-CoA + Butanoyl-CoA <=> CoA + 3-Oxohexanoyl-CoA (R01177, EC 2.3.1.9). Catalysed by acetyl-CoA C-acetyltransferase: HPIN_03195.
- Acetoacetyl-CoA <=> Acetyl-CoA. 2 Acetyl-CoA <=> CoA + Acetoacetyl-CoA (R00238, EC 2.3.1.9). Catalysed by acetyl-CoA C-acetyltransferase: HPIN_03195.
- Hexadecanoyl-[acp] => 3-Oxostearoyl-[acp]. Hexadecanoyl-[acp] + Malonyl-[acyl-carrier protein] <=> 3-Oxostearoyl-[acp] + Acyl-carrier protein + CO2 (R07762, EC 2.3.1.179). Catalysed by 3-oxoacyl-[acyl-carrier-protein] synthase II: HPIN_04080.
- 3-Oxostearoyl-[acp] => (3R)-3-Hydroxyoctadecanoyl-[acyl-carrier protein]. 3-Oxostearoyl-[acp] + NADPH + H+ <=> (3R)-3-Hydroxyoctadecanoyl-[acyl-carrier protein] + NADP+ (R07763, EC 1.1.1.100). Catalysed by 3-oxoacyl-[acyl-carrier protein] reductase: fabG.
- (3R)-3-Hydroxyoctadecanoyl-[acyl-carrier protein] => (2E)-Octadecenoyl-[acp]. (3R)-3-Hydroxyoctadecanoyl-[acyl-carrier protein] <=> (2E)-Octadecenoyl-[acp] + H2O (R07764, EC 2.3.1.-, 4.2.1.-). Catalysed by 3-hydroxyacyl-[acyl-carrier-protein] dehydratase: fabZ.
- (2E)-Octadecenoyl-[acp] => Octadecanoyl-[acyl-carrier protein]. (2E)-Octadecenoyl-[acp] + NADH + H+ <=> Octadecanoyl-[acyl-carrier protein] + NAD+ (R07765, EC 1.3.1.9). Catalysed by enoyl-[acyl-carrier protein] reductase I: HPIN_06165.

[Modules complete in this genome]
- Fatty acid biosynthesis, initiation (M00082)
- Fatty acid biosynthesis, elongation (M00083)
